superpathway of chorismate metabolism in Zoogloea sp. LCSB751
Subsystem of 1965277.0 (lanl/friendlyNets), a genome-scale metabolic model of Zoogloea sp. LCSB751. It holds 7 reactions and 6 genes.
The model file names no subsystems; reactions are grouped by the subsystem or pathway that their identifiers have in BiGG, VMH, KEGG or MetaCyc, so a group may be only a fragment of its pathway.

reaction | equation | compartment | EC | gene rule | PMID
1,4-dihydroxy-2-naphthoate octaprenyltransferase | 1-4-Dihydroxy-2-naphthoate + Farnesylfarnesylgeraniol -> 2-Demethylmenaquinol 8 + CO2 + PPi | cytosol | 2.5.1.74 | WP_079435256.1 or WP_254051076.1 | -
5-demethylubiquinone-8 methyltransferase | 2-Octaprenyl-3-methyl-5-hydroxy-6-methoxy-1,4-benzoquinol + S-Adenosyl-L-methionine <-> S-Adenosyl-homocysteine + H+ + Ubiquinol-8 | cytosol | 2.1.1.64 | WP_079434032.1 | -
2-Octaprenyl-6-methoxy-benzoquinol methylase | 2-Octaprenyl-6-methoxy-1,4-benzoquinol + S-Adenosyl-L-methionine <-> 2-Octaprenyl3-methyl-6-methoxy- 1,4-benzoquinol + S-Adenosyl-homocysteine + H+ | cytosol | 2.1.1.201 | WP_079434718.1 | -
2-octaprenyl-3-methyl-6-methoxy-1,4-benzoquinol hydroxylase | O2 + 2-Octaprenyl3-methyl-6-methoxy- 1,4-benzoquinol + A(H2) -> H2O + 2-Octaprenyl-3-methyl-5-hydroxy-6-methoxy-1,4-benzoquinone + an oxidized electron carrier | cytosol | 1.14.-.-, 1.14.99.60 | - | -
5-demethylubiquinone-8 methyltransferase | S-Adenosyl-L-methionine + 2-Octaprenyl-3-methyl-5-hydroxy-6-methoxy-1,4-benzoquinone -> S-Adenosyl-homocysteine + H+ + Ubiquinol-8 | cytosol | 2.1.1.64 | - | -
GTP 7,8-8,9-dihydrolase | H2O + GTP -> Formate + H+ + 7,8-Dihydroneopterin 3'-triphosphate | cytosol | 3.5.4.16 | WP_254051042.1 or WP_079436957.1 | -
2-OCTAPRENYL-6-METHOXYPHENOL-HYDROX-RXN | NADPH + O2 + H+ + 2-Octaprenyl-6-methoxyphenol -> H2O + NADP + 2-Octaprenyl-6-methoxy-1,4-benzoquinol | cytosol | 1.14.13.- | - | -